One subsystem of SRR9275276.asm1 (Gibbons-Lab/2021_microbiome_course_data), a genome-scale metabolic model of an organism or community that the file does not name: 6 reactions and 6 genes.
The model file names no subsystems; reactions are grouped by the subsystem or pathway that their identifiers have in BiGG, VMH, KEGG or MetaCyc, so a group may be only a fragment of its pathway.

1. GABA transport via ABC system  periplasm
   4-Aminobutanoate [periplasm] + ATP [cytosol] + H2O [cytosol] -> 4-Aminobutanoate [cytosol] + ADP [cytosol] + H+ [cytosol] + Phosphate [cytosol]
   Genes: k141_30_68

2. Carnosine transport via ABC system  periplasm
   ATP [cytosol] + L-Carnosine [periplasm] + H2O [cytosol] -> ADP [cytosol] + L-Carnosine [cytosol] + H+ [cytosol] + Phosphate [cytosol]

3. Phenylacetaldehyde transport via ABC system  periplasm
   ATP [cytosol] + H2O [cytosol] + Phenylacetaldehyde [periplasm] -> ADP [cytosol] + H+ [cytosol] + Phenylacetaldehyde [cytosol] + Phosphate [cytosol]
   Genes: k141_37_174

4. Phenyl ethylamine transport via ABC system  periplasm
   ATP [cytosol] + H2O [cytosol] + Phenethylamine [periplasm] -> ADP [cytosol] + H+ [cytosol] + Phenethylamine [cytosol] + Phosphate [cytosol]
   Genes: k141_37_174

5. Siroheme transport via ABC system  periplasm to cytosol
   ATP [cytosol] + H2O [cytosol] + Siroheme [periplasm] -> ADP [cytosol] + H+ [cytosol] + Phosphate [cytosol] + Siroheme [cytosol]
   Genes: k141_30_65 and k141_85_50

6. Urea transport via ABC system (periplasm)
   ATP [cytosol] + H2O [cytosol] + Urea [periplasm] -> ADP [cytosol] + H+ [cytosol] + Phosphate [cytosol] + Urea [cytosol]
   Genes: k141_30_44 or k141_61_33

Genes: k141_30_68, k141_37_174, k141_30_65, k141_85_50, k141_30_44, k141_61_33

Subsystem: Transport, ABC system